PC (cumbof/muODE): LWP-GS
Organism: an organism or community that the file does not name
3 reactions and 2 genes.

1. Formate:tetrahydrofolate ligase (ADP-forming), EC 6.3.4.3
   ATP + Formate + Tetrahydrofolate => ADP + Phosphate + 10-Formyltetrahydrofolate  (cytosol)
   Genes: CP102288_1_507
   KEGG R00943; MetaNetX MNXR99672

2. 5,10-Methenyltetrahydrofolate 5-hydrolase(decyclizing), EC 3.5.4.9
   H2O + 5-10-Methenyltetrahydrofolate <=> H+ + 10-Formyltetrahydrofolate  (cytosol)
   Genes: CP102288_1_1411
   KEGG R01655; MetaNetX MNXR101748

3. 5,10-methylenetetrahydrofolate:NADP+ oxidoreductase, EC 1.5.1.5
   NADP + 5-10-Methylenetetrahydrofolate <=> NADPH + 5-10-Methenyltetrahydrofolate  (cytosol)
   Genes: CP102288_1_1411
   KEGG R01220; MetaNetX MNXR101749

Genes: CP102288_1_507, CP102288_1_1411